m9-EX_cit_e:7.44Context_Model (extrevaro/e-merlin): Transport, Outer Membrane
Organism: Pseudomonas putida KT2440
36 reactions and 25 genes.
The model file names no subsystems; reactions are grouped by the subsystem or pathway that their identifiers have in BiGG, VMH, KEGG or MetaCyc, so a group may be only a fragment of its pathway.

1. Benzoate transport via diffusion (extracellular to periplasm)
   Benzoate [extracellular space] ⇌ Benzoate [periplasm]
   Genes: PP_3168

2. Cob(1)alamin transport via ton system (extermal)
   Cob(I)alamin [extracellular space] + H+ [periplasm] → Cob(I)alamin [periplasm] + H+ [cytosol]
   Genes: PP_0525 and PP_5306 and PP_5307 and PP_5308

3. Copper transport out via proton antiport
   Cu+ [cytosol] + H+ [extracellular space] → Cu+ [extracellular space] + H+ [cytosol]
   Genes: PP_5385 and PP_5386 and PP_5387 and PP_5388

4. D lysine transport via diffusion  extracellular to periplasm
   D-Lysine [extracellular space] ⇌ D-Lysine [periplasm]
   Genes: PP_1206

5. Gallate outer membrane porin transport
   Gallic acid [extracellular space] ⇌ Gallic acid [periplasm]
   Genes: PP_2517

6. Guanine transport via diffusion (extracellular to periplasm)
   Guanine [extracellular space] ⇌ Guanine [periplasm]
   Genes: PP_4291 or PP_4293

7. Hexadecanoate transport via facilitated irreversible diffusion (extracellular to periplasm)
   Hexadecanoate (n-C16:0) [extracellular space] → Hexadecanoate (n-C16:0) [periplasm]
   Genes: PP_1689

8. Hexadecenoate transport via facilitated irreversible diffusion (extracellular to periplasm)
   Hexadecenoate (n-C16:1) [extracellular space] → Hexadecenoate (n-C16:1) [periplasm]
   Genes: PP_1689

9. Heptanoate transport via diffusion  extracellular to periplasm
   Heptanoate [extracellular space] → Heptanoate [periplasm]
   Genes: PP_1689

10. Inosine transport via diffusion (extracellular to periplasm)
   Inosine [extracellular space] ⇌ Inosine [periplasm]
   Genes: PP_4291 or PP_4293

11. Linoleic acid  n C182  transport periplasm
   Linoleic acid (all cis C18:2) n-6 [extracellular space] → Linoleic acid (all cis C18:2) n-6 [periplasm]
   Genes: PP_1689

12. Nonanoate transport via diffusion  extracellular to periplasm
   Nonanoate C9H17O2 [extracellular space] → Nonanoate C9H17O2 [periplasm]
   Genes: PP_1689

13. Octadecanoate transport via facilitated irreversible diffusion (extracellular to periplasm)
   Octadecanoate (n-C18:0) [extracellular space] → Octadecanoate (n-C18:0) [periplasm]
   Genes: PP_1689

14. Octadecenoate (n-C18:1) transport via facilitated irreversible diffusion (extracellular to periplasm)
   Octadecenoate (n-C18:1) [extracellular space] → Octadecenoate (n-C18:1) [periplasm]
   Genes: PP_1689

15. 1  Phenyldecanoic acid transport via diffusion  extracellular to periplasm
   10 Phenyldecanoic acid [extracellular space] → 10 Phenyldecanoic acid [periplasm]
   Genes: PP_1689

16. 7 Phenylheptanoic acid transport via diffusion  extracellular to periplasm
   7 Phenylheptanoic acid [extracellular space] → 7 Phenylheptanoic acid [periplasm]
   Genes: PP_1689

17. 6 Phenylhexanoic transport via diffusion  extracellular to periplasm
   6 Phenylhexanoic acid [extracellular space] → 6 Phenylhexanoic acid [periplasm]
   Genes: PP_1689

18. 9 Phenylnonanoic acid transport via diffusion  extracellular to periplasm
   9 Phenylnonanoic acid [extracellular space] → 9 Phenylnonanoic acid [periplasm]
   Genes: PP_1689

19. 8 Phenyloctanoic acid transport via diffusion  extracellular to periplasm
   8 Phenyloctanoic acid [extracellular space] → 8 Phenyloctanoic acid [periplasm]
   Genes: PP_1689

20. 5 Phenylvaleric acid transport via diffusion  extracellular to periplasm
   5 phenylvaleric acid [extracellular space] → 5 phenylvaleric acid [periplasm]
   Genes: PP_1689

21. Diphosphate transporter  periplasm
   Diphosphate [extracellular space] ⇌ Diphosphate [periplasm]
   Genes: PP_0037

22. 6E  Octadec 6 enoic acid transport via facilitated irreversible diffusion  extracellular to periplasm
   Petroselaidic acid [extracellular space] → Petroselaidic acid [periplasm]
   Genes: PP_1689

23. Tetradecanoate transport via facilitated irreversible diffusion (extracellular to periplasm)
   Tetradecanoate (n-C14:0) [extracellular space] → Tetradecanoate (n-C14:0) [periplasm]
   Genes: PP_1689

24. Tetradecenoate transport via facilitated irreversible diffusion (extracellular to periplasm)
   Tetradecenoate (n-C14:1) [extracellular space] → Tetradecenoate (n-C14:1) [periplasm]
   Genes: PP_1689

25. Tetracycline transport via TolC system
   H+ [periplasm] + Tetracycline [periplasm] → H+ [cytosol] + Tetracycline [extracellular space]
   Genes: (PP_0958 and PP_0959 and PP_0960) or (PP_1384 and PP_1385 and PP_1386)

26. Uridine transport via diffusion (extracellular to periplasm)
   Uridine [extracellular space] ⇌ Uridine [periplasm]
   Genes: PP_4291 or PP_4293

27. Vacenic acid  transport via  extracellular to periplasm
   Vaccenic acid [extracellular space] → Vaccenic acid [periplasm]
   Genes: PP_1689

28. Vanillin transport via diffusion  extracellular to periplasm
   Vanillin [extracellular space] ⇌ Vanillin [periplasm]
   Genes: PP_3739

29. Vanillate transport via diffusion  extracellular to periplasm
   Vanillate [extracellular space] ⇌ Vanillate [periplasm]
   Genes: PP_1383 or PP_3739

30. 6 acetylthiohexanoic acid transport via diffusion  extracellular to periplasm
   6 acetylthiohexanoic acid [extracellular space] → 6 acetylthiohexanoic acid [periplasm]
   Genes: PP_1689

31. Nicotinic acid transport
   6-Hydroxynicotinate [extracellular space] ⇌ 6-Hydroxynicotinate [periplasm]
   Genes: PP_3939

32. Adenosine transport via diffusion (extracellular to periplasm)
   Adenosine [extracellular space] ⇌ Adenosine [periplasm]
   Genes: PP_4291 or PP_4293

33. Chloramphenicol transport via TolC system
   Chloramphenicol [periplasm] + H+ [periplasm] → Chloramphenicol [extracellular space] + H+ [cytosol]
   Genes: (PP_0958 and PP_0959 and PP_0960) or (PP_1384 and PP_1385 and PP_1386)

34. Fatty acid (dodecanoate) transport via facilitated irreversible diffusion (extracellular to periplasm)
   Dodecanoate (n-C12:0) [extracellular space] → Dodecanoate (n-C12:0) [periplasm]
   Genes: PP_1689

35. Protocatechuate outher membrane transport
   3,4-Dihydroxybenzoate [extracellular space] ⇌ 3,4-Dihydroxybenzoate [periplasm]
   Genes: PP_1382

36. 4-Hydroxybenzoate transport (extracellular)
   4-Hydroxybenzoate [extracellular space] ⇌ 4-Hydroxybenzoate [periplasm]
   Genes: PP_1383